One subsystem of AGORA2 Helicobacter pylori Aklavik86, a genome-scale metabolic model of Helicobacter pylori Aklavik86, version 2.01: 3 reactions and 3 genes.
Reactions are grouped by the subsystem they have in other AGORA2 strains.

1. Cystathionine Gamma-Lyase, EC 4.4.1.1
   H2O + selenomethionine <=> 2-Oxobutanoate + Methaneselenol + Ammonium  (cytoplasm)
   Genes: 1055532.3.374.peg

2. Selenate Adenylyltransferase, EC 2.7.7.4
   ATP + H+ + selenate => Adenylylselenate + Diphosphate  (cytoplasm)
   Genes: WP_015086963.1

3. Selanocystathionine Beta-Synthase, EC 4.2.1.22
   Selenohomocysteine + L-serine => H2O + Selenocystathionine  (cytoplasm)
   Genes: HPAKL86_RS01840

Genes: 1055532.3.374.peg, WP_015086963.1, HPAKL86_RS01840

Subsystem: Selenoamino acid metabolism